Path2Models BMID000000141891: Lipopolysaccharide biosynthesis
Organism: Rhizobium leguminosarum bv. trifolii (strain WSM1325)
12 reactions and 17 genes.
The model assigns no subsystems; reactions are grouped by the KEGG pathway of their KEGG reaction, so a group may be only a fragment of its pathway. Arrows are two-way because the pipeline did not curate directions.

1. R05146 (MNXR37169_i), EC 2.3.1.-
   (KDO)2-(lauroyl)-lipid IVA + holo-[acyl-carrier protein] <-> a dodecanoyl-[acp] + (KDO)2-lipid IVA  (intracellular)
   Genes: Rleg_2354 or MetaCyc_GHX2_2383_MONOMER
   KEGG R05146

2. CMP-3-deoxy-D-manno-oct-2-ulosonate:(KDO)-lipid IVA 3-deoxy-D-manno-oct-2-ulosonate transferase (MNXR3620_i), EC 2.4.99.13
   H(+) + CMP + (KDO)2-lipid IVA <-> (KDO)-lipid IVA + CMP-3-deoxy-D-manno-octulosonate  (intracellular)
   Genes: Rleg_0532 or MetaCyc_GHX2_539_MONOMER
   KEGG R05074, R06285

3. CTP:3-deoxy-D-manno-octulosonate cytidylyltransferase (MNXR3174_i), EC 2.7.7.38
   H(+) + diphosphate(3-) + CMP-3-deoxy-D-manno-octulosonate <-> CTP(3-) + 3-deoxy-D-manno-octulosonate  (intracellular)
   Genes: Rleg_4404 or MetaCyc_GHX2_3025_MONOMER or MetaCyc_GHX2_4465_MONOMER
   KEGG R03351

4. 3-Deoxy-D-manno-octulosonate-8-phosphate 8-phosphohydrolase (MNXR3175_i), EC 3.1.3.45
   phosphate + 3-deoxy-D-manno-octulosonate <-> 8-phosphonato-3-deoxy-D-manno-oct-2-ulosonate(3-) + H2O  (intracellular)
   KEGG R03350

5. phosphoenolpyruvate:D-arabinose-5-phosphate C-(1-carboxyvinyl)transferase (phosphate-hydrolysing, 2-carboxy-2-oxoethyl-forming) (MNXR3176_i), EC 2.5.1.55, 4.1.2.16
   D-arabinose 5-phosphate + H2O + phosphoenolpyruvate <-> 8-phosphonato-3-deoxy-D-manno-oct-2-ulosonate(3-) + phosphate  (intracellular)
   Genes: Rleg_1793 or MetaCyc_GHX2_1819_MONOMER
   KEGG R03254

6. CMP-3-deoxy-D-manno-oct-2-ulosonate:lipid IVA 3-deoxy-D-manno-oct-2-ulosonate transferase (MNXR3619_i), EC 2.4.99.12
   H(+) + (KDO)-lipid IVA + CMP <-> lipid IVA(4-) + CMP-3-deoxy-D-manno-octulosonate  (intracellular)
   Genes: Rleg_0532 or MetaCyc_GHX2_539_MONOMER
   KEGG R04658

7. ATP:2,3,2',3'-tetrakis(3-hydroxytetradecanoyl)-D-glucosaminyl-beta-D-1,6-glucosaminyl-alpha-phosphate 4-O'-phosphotransferase (MNXR5010_i), EC 2.7.1.130
   H(+) + lipid IVA(4-) + ADP <-> lipid A disaccharide + ATP  (intracellular)
   Genes: Rleg_0534 or MetaCyc_GHX2_541_MONOMER
   KEGG R04657

8. UDP-2,3-bis(3-hydroxytetradecanoyl)glucosamine:2,3-bis-(3-hydroxytetradecanoyl)-alpha-D-glucosaminyl-1-phosphate 2,3-bis(3-hydroxytetradecanoyl)-glucosaminyltransferase (MNXR55674_i), EC 2.4.1.182
   H(+) + lipid A disaccharide + UDP <-> UDP-2,3-bis(3-hydroxytetradecanoyl)-D-glucosamine(2-) + lipid X(2-)  (intracellular)
   Genes: Rleg_1788 or MetaCyc_GHX2_1814_MONOMER
   KEGG R04606

9. UDP-2,3-bis[(3R)-3-hydroxymyristoyl]-alpha-D-glucosamine 2,3-bis[(3R)-3-hydroxymyristoyl]-beta-D-glucosaminyl 1-phosphate phosphohydrolase (MNXR5314_i), EC 3.6.1.54
   2 H(+) + lipid X(2-) + UMP(2-) <-> UDP-2,3-bis(3-hydroxytetradecanoyl)-D-glucosamine(2-) + H2O  (intracellular)
   KEGG R04549

10. (3R)-3-hydroxymyristoyl-[acyl-carrier protein]:UDP-3-O-[(3R)-3-hydroxymyristoyl]-alpha-D-glucosamine N-acetyltransferase (MNXR36061_i), EC 2.3.1.191
   UDP-2,3-bis(3-hydroxytetradecanoyl)-D-glucosamine(2-) + holo-[acyl-carrier protein] <-> (3R)-3-Hydroxytetradecanoyl-[acyl-carrier protein] + UDP-3-O-[(3R)-3-hydroxytetradecanoyl]-D-glucosamine(1-)  (intracellular)
   Genes: Rleg_1784
   KEGG R04550

11. (R)-3-Hydroxytetradecanoly-[acyl-carrier-protein]:UDP-N-acetyl-glucosamine 3-O-(3-hydroxytetradecanoyl)transferase (MNXR36064_i), EC 2.3.1.129
   UDP-3-O-[(3R)-3-hydroxytetradecanoyl]-N-acetyl-alpha-D-glucosamine + holo-[acyl-carrier protein] <-> (3R)-3-Hydroxytetradecanoyl-[acyl-carrier protein] + UDP-N-acetyl-alpha-D-glucosamine(2-)  (intracellular)
   Genes: Rleg_1786
   KEGG R04567

12. UDP-3-O-[(3R)-3-hydroxymyristoyl]-N-acetylglucosamine amidohydrolase (MNXR56025_i), EC 3.5.1.108
   H2O + UDP-3-O-[(3R)-3-hydroxytetradecanoyl]-N-acetyl-alpha-D-glucosamine <-> UDP-3-O-[(3R)-3-hydroxytetradecanoyl]-D-glucosamine(1-) + acetate  (intracellular)
   Genes: Rleg_2844 or MetaCyc_GHX2_2874_MONOMER
   KEGG R04587

Genes: Rleg_4404, MetaCyc_GHX2_3025_MONOMER, MetaCyc_GHX2_4465_MONOMER, Rleg_0534, MetaCyc_GHX2_541_MONOMER, Rleg_1788, MetaCyc_GHX2_1814_MONOMER, Rleg_2354, MetaCyc_GHX2_2383_MONOMER, Rleg_0532, MetaCyc_GHX2_539_MONOMER, Rleg_1793, MetaCyc_GHX2_1819_MONOMER, Rleg_1784, Rleg_2844, MetaCyc_GHX2_2874_MONOMER, Rleg_1786